L-glutamine biosynthesis III in an organism or community that the file does not name
Subsystem of miBC2022_Adlercreutzia_aquisgranensis_DSM108611-draft (thh32/MiMiC2), a genome-scale metabolic model of an organism or community that the file does not name. It holds 18 reactions and 4 genes.

1. L-Glutamate:ammonia ligase (ADP-forming), EC 6.3.1.2
   ATP + L-Glutamate + NH3 => H+ + ADP + Phosphate + L-Glutamine  (cytosol)
   Genes: NODE_9_length_137209_cov_376.692982_120506_121828

2. acetyl-CoA:oxaloacetate C-acetyltransferase (thioester-hydrolysing), EC 2.3.3.16, 2.3.3.1, 4.1.3.7
   H2O + Oxaloacetate + Acetyl-CoA => H+ + CoA + Citrate  (cytosol)
   Genes: NODE_2_length_231501_cov_405.541759_113261_114823

3. citrate hydroxymutase, EC 4.2.1.3, 4.2.1.4
   Citrate <=> Isocitrate  (cytosol)
   Genes: NODE_8_length_153514_cov_386.086205_152390_149760

4. Isocitrate:NADP+ oxidoreductase (decarboxylating), EC 1.1.1.42
   NADP + Isocitrate => CO2 + 2-Oxoglutarate + NADPH  (cytosol)
   Genes: NODE_4_length_210001_cov_364.168847_48768_49964

5. Isocitrate:NADP+ oxidoreductase (decarboxylating), EC 1.1.1.42
   NADP + Isocitrate <=> H+ + NADPH + Oxalosuccinate  (cytosol)
   Genes: NODE_4_length_210001_cov_364.168847_48768_49964

6. oxalosuccinate carboxy-lyase (2-oxoglutarate-forming), EC 1.1.1.42
   H+ + Oxalosuccinate => CO2 + 2-Oxoglutarate  (cytosol)
   Genes: NODE_4_length_210001_cov_364.168847_48768_49964

7. Isocitrate:NADP+ oxidoreductase, EC 1.1.1.42
   NADP + D-threo-Isocitric acid <=> H+ + NADPH + Oxalosuccinate  (cytosol)
   Genes: NODE_4_length_210001_cov_364.168847_48768_49964

8. Isocitrate:NADP+ oxidoreductase, EC 1.1.1.42
   NADP + D-erythro-Isocitric acid <=> H+ + NADPH + Oxalosuccinate  (cytosol)
   Genes: NODE_4_length_210001_cov_364.168847_48768_49964

9. isocitrate hydro-lyase (cis-aconitate-forming), EC 4.2.1.3, 4.2.1.4
   Isocitrate <=> H2O + cis-Aconitate  (cytosol)
   Genes: NODE_8_length_153514_cov_386.086205_152390_149760

10. citrate hydro-lyase (cis-aconitate-forming), EC 4.2.1.3, 4.2.1.4
   Citrate <=> H2O + cis-Aconitate  (cytosol)
   Genes: NODE_8_length_153514_cov_386.086205_152390_149760

11. isocitrate hydro-lyase (cis-aconitate-forming), EC 4.2.1.3, 4.2.1.4
   D-threo-Isocitric acid <=> H2O + cis-Aconitate  (cytosol)
   Genes: NODE_8_length_153514_cov_386.086205_152390_149760

12. isocitrate hydro-lyase (cis-aconitate-forming), EC 4.2.1.3, 4.2.1.4
   D-erythro-Isocitric acid <=> H2O + cis-Aconitate  (cytosol)
   Genes: NODE_8_length_153514_cov_386.086205_152390_149760

13. citrate hydroxymutase, EC 4.2.1.3, 4.2.1.4
   Citrate <=> D-threo-Isocitric acid  (cytosol)
   Genes: NODE_8_length_153514_cov_386.086205_152390_149760

14. Isocitrate:NADP+ oxidoreductase (decarboxylating), EC 1.1.1.42
   NADP + D-threo-Isocitric acid => CO2 + 2-Oxoglutarate + NADPH  (cytosol)
   Genes: NODE_4_length_210001_cov_364.168847_48768_49964

15. citrate hydroxymutase, EC 4.2.1.3, 4.2.1.4
   Citrate <=> D-erythro-Isocitric acid  (cytosol)
   Genes: NODE_8_length_153514_cov_386.086205_152390_149760

16. Isocitrate:NADP+ oxidoreductase (decarboxylating), EC 1.1.1.42
   NADP + D-erythro-Isocitric acid => CO2 + 2-Oxoglutarate + NADPH  (cytosol)
   Genes: NODE_4_length_210001_cov_364.168847_48768_49964

17. glutamine synthetase, putative, EC 6.3.1.2
   ATP + NH3 + Undecaprenyl-diphospho-N-acetylmuramoyl-(N-acetylglucosamine)-L-alanyl-D-glutamyl-L-lysyl-D-alanyl-D-alanine => H+ + ADP + Phosphate + Undecaprenyl-diphospho-N-acetylmuramoyl-(N-acetylglucosamine)-L-alanyl-D-glutaminyl-L-lysyl-D-alanyl-D-alanine  (cytosol)
   Genes: NODE_9_length_137209_cov_376.692982_120506_121828

18. glutamine synthetase, putative, EC 6.3.1.2
   ATP + NH3 + Undecaprenyl-diphospho-N-acetylmuramoyl--N-acetylglucosamine-L-ala-D-glu-meso-2-6-diaminopimeloyl-D-ala-D-ala => H+ + ADP + Phosphate + Undecaprenyl-diphospho-N-acetylmuramoyl-(N-acetylglucosamine)-L-alanyl-D-glutaminyl-meso-2,6-diaminopimeloyl-D-alanyl-D-alanine  (cytosol)
   Genes: NODE_9_length_137209_cov_376.692982_120506_121828